One subsystem of lane122s000603_bin.3.o (franciscozorrilla/soil_auxo), a genome-scale metabolic model of an organism or community that the file does not name: 42 reactions and 23 genes.
The model file names no subsystems; reactions are grouped by the subsystem or pathway that their identifiers have in BiGG, VMH, KEGG or MetaCyc, so a group may be only a fragment of its pathway.

1. 3-hydroxyacyl-[acyl-carrier-protein] dehydratase (n-C8:0), EC 2.3.1.-, 2.3.1.85, 2.3.1.86, 4.2.1.58, 4.2.1.59, 4.2.1.61
   (R)-3-Hydroxyoctanoyl-[acyl-carrier protein] => H2O + Trans-Oct-2-enoyl-[acyl-carrier protein]  (cytosol)
   Genes: k141_209107_flag_1_multi_1_0000_len_1755_3

2. Enoyl-[acyl-carrier-protein] reductase (NADH) (n-C8:0), EC 2.3.1.-
   H+ + NADH + Trans-Oct-2-enoyl-[acyl-carrier protein] => NAD+ + Octanoyl-ACP (n-C8:0ACP)  (cytosol)
   Genes: k141_81266_flag_1_multi_2_0000_len_2626_2

3. Fatty-acyl-ACP hydrolase, EC 3.1.2.21
   H2O + Octanoyl-ACP (n-C8:0ACP) => Acyl carrier protein + H+ + Octanoate (n-C8:0)  (cytosol)

4. Acyl-[acyl-carrier-protein] synthetase  (n-C14:1), EC 6.2.1.20
   Acyl carrier protein + ATP + Tetradecenoate (n-C14:1) => AMP + Diphosphate + Cis-tetradec-7-enoyl-[acyl-carrier protein] (n-C14:1)  (cytosol)
   Genes: k141_3657_flag_1_multi_2_0000_len_4080_5

5. Acyl-[acyl-carrier-protein] synthetase  (n-C16:1)
   Acyl carrier protein + ATP + Hexadecenoate (n-C16:1) => AMP + Cis-hexadec-9-enoyl-[acyl-carrier protein] (n-C16:1) + Diphosphate  (cytosol)
   Genes: k141_3657_flag_1_multi_2_0000_len_4080_5

6. Acyl-[acyl-carrier-protein] synthetase  (n-C12:0), EC 6.2.1.
   Acyl carrier protein + ATP + Dodecanoate (n-C12:0) => AMP + Dodecanoyl-ACP (n-C12:0ACP) + Diphosphate  (cytosol)
   Genes: k141_3657_flag_1_multi_2_0000_len_4080_5

7. Acyl-[acyl-carrier-protein] synthetase  (n-C8:0), EC 6.2.1.
   Acyl carrier protein + ATP + Octanoate (n-C8:0) => AMP + Octanoyl-ACP (n-C8:0ACP) + Diphosphate  (cytosol)
   Genes: k141_3657_flag_1_multi_2_0000_len_4080_5

8. D-alanine-D-alanine ligase (reversible), EC 6.3.2.4
   2 D-Alanine + ATP <=> ADP + D-Alanyl-D-alanine + H+ + Phosphate  (cytosol)

9. UDP-N-acetylmuramoyl-L-alanyl-D-glutamyl-meso-2,6-diaminopimeloyl-D-alanyl-D-alanine synthetase, EC 6.3.2.10
   D-Alanyl-D-alanine + ATP + UDP-N-acetylmuramoyl-L-alanyl-D-gamma-glutamyl-meso-2,6-diaminopimelate => ADP + H+ + Phosphate + UDP-N-acetylmuramoyl-L-alanyl-D-glutamyl-meso-2,6-diaminopimeloyl-D-alanyl-D-alanine  (cytosol)
   Genes: k141_245550_flag_1_multi_1_0000_len_1732_1

10. Phospho-N-acetylmuramoyl-pentapeptide-transferase (meso-2,6-diaminopimelate), EC 2.7.8.13
   Undecaprenyl phosphate + UDP-N-acetylmuramoyl-L-alanyl-D-glutamyl-meso-2,6-diaminopimeloyl-D-alanyl-D-alanine => Undecaprenyl-diphospho-N-acetylmuramoyl-L-alanyl-D-glutamyl-meso-2,6-diaminopimeloyl-D-alanyl-D-alanine + UMP  (cytosol)
   Genes: k141_245550_flag_1_multi_1_0000_len_1732_2

11. UDP-N-acetylglucosamine-N-acetylmuramyl-(pentapeptide)pyrophosphoryl-undecaprenol N-acetylglucosamine transferase, EC 2.4.1.227
   UDP-N-acetyl-D-glucosamine + Undecaprenyl-diphospho-N-acetylmuramoyl-L-alanyl-D-glutamyl-meso-2,6-diaminopimeloyl-D-alanyl-D-alanine => H+ + Undecaprenyl-diphospho-N-acetylmuramoyl-(N-acetylglucosamine)-L-ala-D-glu-meso-2,6-diaminopimeloyl-D-ala-D-ala + UDP  (cytosol)
   Genes: k141_314631_flag_1_multi_2_0000_len_2316_1

12. Fatty-acid-CoA ligase (decanoate transport via vectoral Co-A coupling)
   ATP [cytosol] + CoA [cytosol] + Decanoate (n-C10:0) [periplasm] + H+ [periplasm] => AMP [cytosol] + Decanoyl-CoA (n-C10:0CoA) [cytosol] + H+ [cytosol] + Diphosphate [cytosol]
   Genes: k141_1659_flag_1_multi_2_0000_len_2211_1 or k141_238809_flag_1_multi_1_0000_len_2773_1 or k141_330491_flag_1_multi_2_0000_len_2154_2 or k141_344246_flag_1_multi_2_0000_len_3287_2

13. Fatty-acid-CoA ligase (dodecanoate transport via vectoral Co-A coupling)
   ATP [cytosol] + CoA [cytosol] + Dodecanoate (n-C12:0) [periplasm] + H+ [periplasm] => AMP [cytosol] + Dodecanoyl-CoA (n-C12:0CoA) [cytosol] + H+ [cytosol] + Diphosphate [cytosol]
   Genes: k141_1659_flag_1_multi_2_0000_len_2211_1 or k141_238809_flag_1_multi_1_0000_len_2773_1 or k141_330491_flag_1_multi_2_0000_len_2154_2 or k141_344246_flag_1_multi_2_0000_len_3287_2

14. Fatty-acid-CoA thioesterase (dodecanoate), EC 3.1.2.2
   Dodecanoyl-CoA (n-C12:0CoA) + H2O => CoA + Dodecanoate (n-C12:0) + H+  (cytosol)

15. Fatty-acid-CoA ligase (tetradecanoate transport via vectoral Co-A coupling)
   ATP [cytosol] + CoA [cytosol] + H+ [periplasm] + Tetradecanoate (n-C14:0) [periplasm] => AMP [cytosol] + H+ [cytosol] + Diphosphate [cytosol] + Tetradecanoyl-CoA (n-C14:0CoA) [cytosol]
   Genes: k141_1659_flag_1_multi_2_0000_len_2211_1 or k141_238809_flag_1_multi_1_0000_len_2773_1 or k141_330491_flag_1_multi_2_0000_len_2154_2 or k141_344246_flag_1_multi_2_0000_len_3287_2

16. Fatty-acid-CoA thioesterase (tetradecanoate), EC 3.1.2.2
   H2O + Tetradecanoyl-CoA (n-C14:0CoA) => CoA + H+ + Tetradecanoate (n-C14:0)  (cytosol)

17. Fatty-acid-CoA ligase (tetradecenoate transport via vectoral Co-A coupling)
   ATP [cytosol] + CoA [cytosol] + H+ [periplasm] + Tetradecenoate (n-C14:1) [periplasm] => AMP [cytosol] + H+ [cytosol] + Diphosphate [cytosol] + Tetradecenoyl-CoA (n-C14:1CoA) [cytosol]
   Genes: k141_1659_flag_1_multi_2_0000_len_2211_1 or k141_238809_flag_1_multi_1_0000_len_2773_1 or k141_330491_flag_1_multi_2_0000_len_2154_2 or k141_344246_flag_1_multi_2_0000_len_3287_2

18. Fatty-acid-CoA thioesterase (tetradecenoate)
   H2O + Tetradecenoyl-CoA (n-C14:1CoA) => CoA + H+ + Tetradecenoate (n-C14:1)  (cytosol)

19. Fatty-acid-CoA ligase (hexadecanoate transport via vectoral Co-A coupling)
   ATP [cytosol] + CoA [cytosol] + H+ [periplasm] + Hexadecanoate (n-C16:0) [periplasm] => AMP [cytosol] + H+ [cytosol] + Palmitoyl-CoA (n-C16:0CoA) [cytosol] + Diphosphate [cytosol]
   Genes: k141_1659_flag_1_multi_2_0000_len_2211_1 or k141_238809_flag_1_multi_1_0000_len_2773_1 or k141_330491_flag_1_multi_2_0000_len_2154_2 or k141_344246_flag_1_multi_2_0000_len_3287_2

20. Fatty-acid-CoA thioesterase (hexadecanoate), EC 3.1.2.2, 3.1.2.22
   H2O + Palmitoyl-CoA (n-C16:0CoA) => CoA + H+ + Hexadecanoate (n-C16:0)  (cytosol)

21. Fatty-acid-CoA ligase (hexadecenoate transport via vectoral Co-A coupling)
   ATP [cytosol] + CoA [cytosol] + H+ [periplasm] + Hexadecenoate (n-C16:1) [periplasm] => AMP [cytosol] + H+ [cytosol] + Hexadecenoyl-CoA (n-C16:1CoA) [cytosol] + Diphosphate [cytosol]
   Genes: k141_1659_flag_1_multi_2_0000_len_2211_1 or k141_238809_flag_1_multi_1_0000_len_2773_1 or k141_330491_flag_1_multi_2_0000_len_2154_2 or k141_344246_flag_1_multi_2_0000_len_3287_2

22. Fatty-acid-CoA thioesterase (hexadecenoate)
   H2O + Hexadecenoyl-CoA (n-C16:1CoA) => CoA + H+ + Hexadecenoate (n-C16:1)  (cytosol)

23. Fatty-acid-CoA ligase (octadecanoate transport via vectoral Co-A coupling)
   ATP [cytosol] + CoA [cytosol] + H+ [periplasm] + Octadecanoate (n-C18:0) [periplasm] => AMP [cytosol] + H+ [cytosol] + Diphosphate [cytosol] + Stearoyl-CoA (n-C18:0CoA) [cytosol]
   Genes: k141_1659_flag_1_multi_2_0000_len_2211_1 or k141_238809_flag_1_multi_1_0000_len_2773_1 or k141_330491_flag_1_multi_2_0000_len_2154_2 or k141_344246_flag_1_multi_2_0000_len_3287_2

24. Fatty-acid-CoA ligase (octadecenoate transport via vectoral Co-A coupling)
   ATP [cytosol] + CoA [cytosol] + H+ [periplasm] + Octadecenoate (n-C18:1) [periplasm] => AMP [cytosol] + H+ [cytosol] + Octadecenoyl-CoA (n-C18:1CoA) [cytosol] + Diphosphate [cytosol]
   Genes: k141_1659_flag_1_multi_2_0000_len_2211_1 or k141_238809_flag_1_multi_1_0000_len_2773_1 or k141_330491_flag_1_multi_2_0000_len_2154_2 or k141_344246_flag_1_multi_2_0000_len_3287_2

25. Fatty-acid-CoA thioesterase (octadecenoate)
   H2O + Octadecenoyl-CoA (n-C18:1CoA) => CoA + H+ + Octadecenoate (n-C18:1)  (cytosol)

26. Fatty-acid-CoA ligase (hexanoate transport via vectoral Co-A coupling)
   ATP [cytosol] + CoA [cytosol] + H+ [periplasm] + Hexanoate (n-C6:0) [periplasm] => AMP [cytosol] + H+ [cytosol] + Hexanoyl-CoA (n-C6:0CoA) [cytosol] + Diphosphate [cytosol]
   Genes: k141_1659_flag_1_multi_2_0000_len_2211_1 or k141_238809_flag_1_multi_1_0000_len_2773_1 or k141_330491_flag_1_multi_2_0000_len_2154_2 or k141_344246_flag_1_multi_2_0000_len_3287_2

27. Fatty-acid-CoA ligase (octanoate transport via vectoral Co-A coupling)
   ATP [cytosol] + CoA [cytosol] + H+ [periplasm] + Octanoate (n-C8:0) [periplasm] => AMP [cytosol] + H+ [cytosol] + Octanoyl-CoA (n-C8:0CoA) [cytosol] + Diphosphate [cytosol]
   Genes: k141_1659_flag_1_multi_2_0000_len_2211_1 or k141_238809_flag_1_multi_1_0000_len_2773_1 or k141_330491_flag_1_multi_2_0000_len_2154_2 or k141_344246_flag_1_multi_2_0000_len_3287_2

28. Glucosamine-1-phosphate N-acetyltransferase, EC 2.3.1.157, 2.3.1.4
   Acetyl-CoA + D-Glucosamine 1-phosphate => N-Acetyl-D-glucosamine 1-phosphate + CoA + H+  (cytosol)
   Genes: k141_12886_flag_1_multi_1_0000_len_1594_2 or k141_32410_flag_1_multi_2_0000_len_1970_1

29. UDP-N-acetylglucosamine diphosphorylase, EC 2.7.7.23
   N-Acetyl-D-glucosamine 1-phosphate + H+ + UTP => Diphosphate + UDP-N-acetyl-D-glucosamine  (cytosol)
   Genes: k141_12886_flag_1_multi_1_0000_len_1594_2 or k141_32410_flag_1_multi_2_0000_len_1970_1

30. UDP-N-acetylglucosamine 1-carboxyvinyltransferase, EC 2.5.1.7
   Phosphoenolpyruvate + UDP-N-acetyl-D-glucosamine => Phosphate + UDP-N-acetyl-3-O-(1-carboxyvinyl)-D-glucosamine  (cytosol)
   Genes: k141_380007_flag_1_multi_3_0000_len_3506_2

31. UDP-N-acetylenolpyruvoylglucosamine reductase, EC 1.3.1.98
   H+ + NADPH + UDP-N-acetyl-3-O-(1-carboxyvinyl)-D-glucosamine => NADP+ + UDP-N-acetylmuramate  (cytosol)

32. UDP-N-acetylmuramoyl-L-alanine synthetase, EC 6.3.2.8
   L-Alanine + ATP + UDP-N-acetylmuramate => ADP + H+ + Phosphate + UDP-N-acetylmuramoyl-L-alanine  (cytosol)
   Genes: k141_314631_flag_1_multi_2_0000_len_2316_2

33. UDP-N-acetylmuramoyl-L-alanyl-D-glutamate synthetase, EC 6.3.2.9
   ATP + D-Glutamate + UDP-N-acetylmuramoyl-L-alanine => ADP + H+ + Phosphate + UDP-N-acetylmuramoyl-L-alanyl-D-glutamate  (cytosol)
   Genes: k141_130435_flag_1_multi_1_0000_len_1597_2

34. UDP-N-acetylmuramoyl-L-alanyl-D-glutamyl-meso-2,6-diaminopimelate synthetase, EC 6.3.2.13
   Meso-2,6-Diaminoheptanedioate + ATP + UDP-N-acetylmuramoyl-L-alanyl-D-glutamate => ADP + H+ + Phosphate + UDP-N-acetylmuramoyl-L-alanyl-D-gamma-glutamyl-meso-2,6-diaminopimelate  (cytosol)
   Genes: k141_112867_flag_1_multi_1_0000_len_2371_1

35. UTP-glucose-1-phosphate uridylyltransferase (irreversible), EC 2.7.7.64, 2.7.7.9
   D-Glucose 1-phosphate + H+ + UTP => Diphosphate + UDPglucose  (cytosol)
   Genes: k141_375978_flag_1_multi_1_0000_len_2046_2

36. Glutamine-fructose-6-phosphate transaminase, EC 2.6.1.16
   D-Fructose 6-phosphate + L-Glutamine => D-Glucosamine 6-phosphate + L-Glutamate  (cytosol)
   Genes: k141_32410_flag_1_multi_2_0000_len_1970_4

37. Phosphoglucosamine mutase, EC 5.4.2.10
   D-Glucosamine 1-phosphate <=> D-Glucosamine 6-phosphate  (cytosol)
   Genes: k141_206655_flag_1_multi_3_0000_len_5850_7

38. Glutamate racemase, EC 5.1.1.3
   D-Glutamate <=> L-Glutamate  (cytosol)

39. Myo-inositol 1-phosphatase, EC 3.1.3.25
   H2O + 1D-myo-Inositol 1-phosphate => Myo-Inositol + Phosphate  (cytosol)
   Genes: k141_166242_flag_1_multi_2_0000_len_2637_1 or k141_214446_flag_1_multi_2_9407_len_3849_1

40. Undecaprenyl-diphosphatase
   H2O + Undecaprenyl diphosphate => H+ + Phosphate + Undecaprenyl phosphate  (cytosol)
   Genes: k141_213077_flag_1_multi_1_0000_len_2485_1

41. GDP-mannose phyrophosphatase, EC 3.6.1.-, 3.6.1.21
   GDP-D-mannose + H2O => GMP + 2 H+ + D-Mannose 1-phosphate  (cytosol)

42. Mannose-1-phosphate guanylyltransferase (GDP), EC 2.7.7.22
   GDP + H+ + D-Mannose 1-phosphate => GDP-D-mannose + Phosphate  (cytosol)
   Genes: k141_309489_flag_1_multi_3_0000_len_4713_3

Subsystem: Cell Envelope Biosynthesis